Vitamin B6 metabolism in Treponema brennaborense DSM 12168
Subsystem of KBase model GCF_000212415.1, a genome-scale metabolic model of Treponema brennaborense DSM 12168. It holds 10 reactions and 7 genes.
The model file names no subsystems; reactions are grouped by the subsystem or pathway that their identifiers have in BiGG, VMH, KEGG or MetaCyc, so a group may be only a fragment of its pathway.

reaction | equation | compartment | EC | gene rule | PMID
rxn01331_c0: D-erythrose 4-phosphate:NAD+ oxidoreductase | H2O + NAD + D-Erythrose4-phosphate → NADH + 2 H+ + 4-Phosphoerythronate | cytosol | 1.2.1.72 | TREBR_RS03160 | -
rxn03951_c0: NAD-dependent threonine 4-phosphate dehydrogenase | NAD + 4-(Phosphonooxy)-threonine ⇌ NADH + H+ + 2-Amino-3-oxo-4-phosphonooxybutyrate | cytosol | 1.1.1.262 | TREBR_RS03355 | -
rxn00124_c0: ATP:pyridoxal 5'-phosphotransferase | ATP + Pyridoxal ⇌ ADP + Pyridoxal phosphate + H+ | cytosol | 2.7.1.35 | TREBR_RS08590 | -
rxn03446_c0: O-Phospho-4-hydroxy-L-threonine phospho-lyase (adding water) | H2O + 4-(Phosphonooxy)-threonine → Phosphate + 4-Hydroxy-L-threonine | cytosol | 4.2.3.1 | TREBR_RS11570 and TREBR_RS06895 | -
rxn01396_c0: ATP:pyridoxine 5'-phosphotransferase | ATP + Pyridoxol ⇌ ADP + H+ + Pyridoxine phosphate | cytosol | 2.7.1.-, 2.7.1.35 | TREBR_RS08590 | -
rxn00209_c0: Pyridoxine 5-phosphate:oxygen oxidoreductase (deaminating) | O2 + Pyridoxine phosphate → Pyridoxal phosphate + H2O2 | cytosol | 1.4.3.5 | TREBR_RS00235 | -
rxn01807_c0: ATP:pyridoxal 5'-phosphotransferase | ATP + PM ⇌ ADP + H+ + Pyridoxamine phosphate | cytosol | 2.7.1.35 | TREBR_RS08590 | -
rxn00208_c0: Pyridoxamine-5'-phosphate:oxygen oxidoreductase (deaminating) | H2O + O2 + Pyridoxamine phosphate → NH3 + Pyridoxal phosphate + H2O2 | cytosol | 1.4.3.5 | TREBR_RS00235 | -
rxn03445_c0: O-Phospho-4-hydroxy-L-threonine:2-oxoglutarate aminotransferase | 2-Oxoglutarate + 4-(Phosphonooxy)-threonine ⇌ L-Glutamate + 2-Oxo-3-hydroxy-4-phosphobutanoate | cytosol | 2.6.1.52 | TREBR_RS11450 | -
rxn05144_c0: Pyridoxal 5-phosphate synthase | L-Glutamine + Glyceraldehyde3-phosphate + D-Ribulose5-phosphate → 3 H2O + Phosphate + Pyridoxal phosphate + L-Glutamate + H+ | cytosol | - | - | -

Genes: TREBR_RS03160, TREBR_RS00235, TREBR_RS03355, TREBR_RS08590, TREBR_RS11570, TREBR_RS06895, TREBR_RS11450